Cardiolipin Biosynthesis CL(12:0/i-14:0/i-14:0/i-24:0) (SMP0268146)

Organism: Mus musculus
Category: Metabolite Pathway / Metabolic

Summary:
Cardiolipin (CL) is an important component of the inner mitochondrial membrane where it constitutes about 20% of the total lipid composition. It is essential for the optimal function of numerous enzymes that are involved in mitochondrial energy metabolism (Wikipedia). Cardiolipin biosynthesis occurs mainly in the mitochondria, but there also exists an alternative synthesis route for CDP-diacylglycerol that takes place in the endoplasmic reticulum. This second route may supplement this pathway. All membrane-localized enzymes are coloured dark green in the image. First, dihydroxyacetone phosphate (or glycerone phosphate) from glycolysis is used by the cytosolic enzyme glycerol-3-phosphate dehydrogenase [NAD(+)] to synthesize sn-glycerol 3-phosphate. Second, the mitochondrial outer membrane enzyme glycerol-3-phosphate acyltransferase esterifies an acyl-group to the sn-1 position of sn-glycerol 3-phosphate to form 1-acyl-sn-glycerol 3-phosphate (lysophosphatidic acid or LPA). Third, the enzyme 1-acyl-sn-glycerol-3-phosphate acyltransferase converts LPA into phosphatidic acid (PA or 1,2-diacyl-sn-glycerol 3-phosphate) by esterifying an acyl-group to the sn-2 position of the glycerol backbone. PA is then transferred to the inner mitochondrial membrane to continue cardiolipin synthesis. Fourth, magnesium-dependent phosphatidate cytidylyltransferase catalyzes the conversion of PA into CDP-diacylglycerol. Fifth, CDP-diacylglycerol--glycerol-3-phosphate 3-phosphatidyltransferase synthesizes phosphatidylglycerophosphate (PGP). Sixth, phosphatidylglycerophosphatase and protein-tyrosine phosphatase dephosphorylates PGP to form phosphatidylglycerol (PG). Last, cardiolipin synthase catalyzes the synthesis of cardiolipin by transferring a phosphatidyl group from a second CDP-diacylglycerol to PG. It requires a divalent metal cation cofactor.

Proteins:
Glycerol-3-phosphate dehydrogenase [NAD(+)], cytoplasmic (Gpd1, P13707); Glycerol-3-phosphate dehydrogenase [NAD(+)], cytoplasmic (Gpd1, Q5DTS5); 1-Acyl-sn-glycerol-3-phosphate acyltransferase epsilon (Agpat5, Q9D1E8); 1-acyl-sn-glycerol-3-phosphate acyltransferase epsilon (Agpat5, Q8CGN6); Phosphatidate cytidylyltransferase 2 (Cds2, Q99L43); Phosphatidate cytidylyltransferase 2 (Cds2, Q6NSU1); CDP-diacylglycerol--glycerol-3-phosphate 3-phosphatidyltransferase, mitochondrial (Pgs1, Q8BHF7); CDP-diacylglycerol--glycerol-3-phosphate 3-phosphatidyltransferase, mitochondrial (Pgs1, Q8R4R7); Phosphatidylglycerophosphatase and protein-tyrosine phosphatase 1 (Ptpmt1, Q66GT5); Phosphatidylglycerophosphatase and protein-tyrosine phosphatase 1 (Ptpmt1, Q9D622); Glycerol-3-phosphate acyltransferase; Cardiolipin synthase

Genes in the diagram:
Gpam, Crls1

Metabolites:
CDP-DG(i-14:0/i-24:0); Coenzyme A; Cytidine monophosphate; Cytidine triphosphate; Dihydroxyacetone phosphate; Glycerol 3-phosphate; Hydrogen Ion; Isotetradecanoyl-CoA; Lauroyl-CoA; LysoPA(12:0/0:0); NAD; NADH; PG(16:0/16:0); Phosphate; Pyrophosphate; Water

Reactions among these elements:
1. Dihydroxyacetone phosphate + NADH => Glycerol 3-phosphate + NAD; catalyst: Glycerol-3-phosphate dehydrogenase [NAD(+)], cytoplasmic (Gpd1)
2. Lauroyl-CoA + Glycerol 3-phosphate => Coenzyme A + LysoPA(12:0/0:0); catalyst: Glycerol-3-phosphate acyltransferase (Gpam), glycerol-3-phosphate acyltransferase

References:
PMID 3027100, PMID 3755721, PMID 3015943, PMID 1721057, PMID 16682971, PMID 16141072